# Cardiolipin Biosynthesis CL(20:2(11Z,14Z)/16:0/22:5(4Z,7Z,10Z,13Z,16Z)/14:0) (SMP0661297)

Organism: Rattus norvegicus
Category: Metabolite Pathway / Metabolic
Propagated by homology from SMP0220764

## Description
Cardiolipin (CL) is an important component of the inner mitochondrial membrane where it constitutes about 20% of the total lipid composition. It is essential for the optimal function of numerous enzymes that are involved in mitochondrial energy metabolism (Wikipedia). Cardiolipin biosynthesis occurs mainly in the mitochondria, but there also exists an alternative synthesis route for CDP-diacylglycerol that takes place in the endoplasmic reticulum. This second route may supplement this pathway. All membrane-localized enzymes are coloured dark green in the image. First, dihydroxyacetone phosphate (or glycerone phosphate) from glycolysis is used by the cytosolic enzyme glycerol-3-phosphate dehydrogenase [NAD(+)] to synthesize sn-glycerol 3-phosphate. Second, the mitochondrial outer membrane enzyme glycerol-3-phosphate acyltransferase esterifies an acyl-group to the sn-1 position of sn-glycerol 3-phosphate to form 1-acyl-sn-glycerol 3-phosphate (lysophosphatidic acid or LPA). Third, the enzyme 1-acyl-sn-glycerol-3-phosphate acyltransferase converts LPA into phosphatidic acid (PA or 1,2-diacyl-sn-glycerol 3-phosphate) by esterifying an acyl-group to the sn-2 position of the glycerol backbone. PA is then transferred to the inner mitochondrial membrane to continue cardiolipin synthesis. Fourth, magnesium-dependent phosphatidate cytidylyltransferase catalyzes the conversion of PA into CDP-diacylglycerol. Fifth, CDP-diacylglycerol--glycerol-3-phosphate 3-phosphatidyltransferase synthesizes phosphatidylglycerophosphate (PGP). Sixth, phosphatidylglycerophosphatase and protein-tyrosine phosphatase dephosphorylates PGP to form phosphatidylglycerol (PG). Last, cardiolipin synthase catalyzes the synthesis of cardiolipin by transferring a phosphatidyl group from a second CDP-diacylglycerol to PG. It requires a divalent metal cation cofactor.

## References
PMID 15057822, PMID 22673903, PMID 15489334, PMID 15632090